One subsystem of Universal-model-MNXref-all (YunliEricHsieh/IMIC), a genome-scale metabolic model of an organism or community that the file does not name: 9438 reactions (part 23 of 38).
The model file names no subsystems; reactions are grouped by the subsystem or pathway that their identifiers have in BiGG, VMH, KEGG or MetaCyc, so a group may be only a fragment of its pathway.

5406. MNXR156575_e
   Periplasmic lipopolysaccharide group O:6 14 with a short O antigen polysaccharide [cytosol] ⇌ Periplasmic lipopolysaccharide group O:6 14 with a short O antigen polysaccharide [extracellular space]

5407. MNXR156576_e
   Periplasmic lipopolysaccharide group O:6 14 with a very long O antigen polysaccharide [cytosol] ⇌ Periplasmic lipopolysaccharide group O:6 14 with a very long O antigen polysaccharide [extracellular space]

5408. MNXR156577_e
   Extracellular lipopolysaccharide group O:6 14 with a long O antigen polysaccharide [cytosol] ⇌ Extracellular lipopolysaccharide group O:6 14 with a long O antigen polysaccharide [extracellular space]

5409. MNXR156578_e
   Periplasmic lipopolysaccharide group O:7 with a short O antigen polysaccharide [cytosol] ⇌ Periplasmic lipopolysaccharide group O:7 with a short O antigen polysaccharide [extracellular space]

5410. MNXR156579_e
   Periplasmic lipopolysaccharide group O:7 with a very long O antigen polysaccharide [cytosol] ⇌ Periplasmic lipopolysaccharide group O:7 with a very long O antigen polysaccharide [extracellular space]

5411. MNXR156580_e
   Extracellular lipopolysaccharide group O:7 with a long O antigen polysaccharide [cytosol] ⇌ Extracellular lipopolysaccharide group O:7 with a long O antigen polysaccharide [extracellular space]

5412. MNXR156581_e
   Extracellular lipopolysaccharide group O:8 with a short O antigen polysaccharide [cytosol] ⇌ Extracellular lipopolysaccharide group O:8 with a short O antigen polysaccharide [extracellular space]

5413. MNXR156582_e
   Periplasmic lipopolysaccharide group O:8 with a very long O antigen polysaccharide [cytosol] ⇌ Periplasmic lipopolysaccharide group O:8 with a very long O antigen polysaccharide [extracellular space]

5414. MNXR156583_e
   Extracellular lipopolysaccharide group O:8 with a long O antigen polysaccharide [cytosol] ⇌ Extracellular lipopolysaccharide group O:8 with a long O antigen polysaccharide [extracellular space]

5415. MNXR156584_e
   Lipopolysaccharide O:9 46: Lipid A - [Undecaprenyl-diphosphate-galactose-(alpha 1->3)-rhamnose-(alpha 1->4)-mannose-(alpha1->3)-tyvelose] 15 [cytosol] ⇌ Lipopolysaccharide O:9 46: Lipid A - [Undecaprenyl-diphosphate-galactose-(alpha 1->3)-rhamnose-(alpha 1->4)-mannose-(alpha1->3)-tyvelose] 15 [extracellular space]

5416. MNXR156585_e
   Lipopolysaccharide O:9 46: Lipid A - [Undecaprenyl-diphosphate-galactose-(alpha 1->3)-rhamnose-(alpha 1->4)-mannose-(alpha1->3)-tyvelose] 100 [cytosol] ⇌ Lipopolysaccharide O:9 46: Lipid A - [Undecaprenyl-diphosphate-galactose-(alpha 1->3)-rhamnose-(alpha 1->4)-mannose-(alpha1->3)-tyvelose] 100 [extracellular space]

5417. MNXR156586_e
   Lipopolysaccharide O:9 46: Lipid A - [Undecaprenyl-diphosphate-galactose-(alpha 1->3)-rhamnose-(alpha 1->4)-mannose-(alpha1->3)-tyvelose] 25 [cytosol] ⇌ Lipopolysaccharide O:9 46: Lipid A - [Undecaprenyl-diphosphate-galactose-(alpha 1->3)-rhamnose-(alpha 1->4)-mannose-(alpha1->3)-tyvelose] 25 [extracellular space]

5418. MNXR156587_e
   Periplasmic lipopolysaccharide group O:9 with a short O antigen polysaccharide [cytosol] ⇌ Periplasmic lipopolysaccharide group O:9 with a short O antigen polysaccharide [extracellular space]

5419. MNXR156588_e
   Periplasmic lipopolysaccharide group O:9 with a very long O antigen polysaccharide [cytosol] ⇌ Periplasmic lipopolysaccharide group O:9 with a very long O antigen polysaccharide [extracellular space]

5420. MNXR156589_e
   Extracellular lipopolysaccharide group O:9 with a long O antigen polysaccharide [cytosol] ⇌ Extracellular lipopolysaccharide group O:9 with a long O antigen polysaccharide [extracellular space]

5421. MNXR156590_e
   L-Homocystine [cytosol] ⇌ L-Homocystine [extracellular space]

5422. MNXR156591_e
   L-pipecolate [cytosol] ⇌ L-pipecolate [extracellular space]

5423. MNXR156593_e
   (11Z,14Z,17Z)-eicosatrienoate [cytosol] ⇌ (11Z,14Z,17Z)-eicosatrienoate [extracellular space]

5424. MNXR158333_e
   (11Z,14Z,17Z)-eicosatrienoate [cytosol] + H(+) [extracellular space] + ADP [extracellular space] + phosphate [extracellular space] ⇌ (11Z,14Z,17Z)-eicosatrienoate [extracellular space] + ATP [extracellular space] + H2O [extracellular space]

5425. MNXR156596_e
   (13Z,16Z)-docosadienoic acid [cytosol] ⇌ (13Z,16Z)-docosadienoic acid [extracellular space]

5426. MNXR158352_e
   (13Z,16Z)-docosadienoic acid [cytosol] + H(+) [extracellular space] + ADP [extracellular space] + phosphate [extracellular space] ⇌ (13Z,16Z)-docosadienoic acid [extracellular space] + ATP [extracellular space] + H2O [extracellular space]

5427. MNXR156598_e
   cis-tetradec-7-enoic acid [cytosol] ⇌ cis-tetradec-7-enoic acid [extracellular space]

5428. MNXR158261_e
   cis-tetradec-7-enoic acid [cytosol] + H(+) [extracellular space] + ADP [extracellular space] + phosphate [extracellular space] ⇌ cis-tetradec-7-enoic acid [extracellular space] + ATP [extracellular space] + H2O [extracellular space]

5429. MNXR156599_e
   1,2-Diacylglycerol-Chylomicron-Pool [cytosol] ⇌ 1,2-Diacylglycerol-Chylomicron-Pool [extracellular space]

5430. MNXR156601_e
   (10Z,13Z,16Z)-docosatrienoate [cytosol] ⇌ (10Z,13Z,16Z)-docosatrienoate [extracellular space]

5431. MNXR158355_e
   (10Z,13Z,16Z)-docosatrienoate [cytosol] + H(+) [extracellular space] + ADP [extracellular space] + phosphate [extracellular space] ⇌ (10Z,13Z,16Z)-docosatrienoate [extracellular space] + ATP [extracellular space] + H2O [extracellular space]

5432. MNXR156604_e
   Monoacylglycerol-Chylomicron-Pool [cytosol] ⇌ Monoacylglycerol-Chylomicron-Pool [extracellular space]

5433. MNXR156605_e
   1-Acylglycerol-VLDL-Pool [cytosol] ⇌ 1-Acylglycerol-VLDL-Pool [extracellular space]

5434. MNXR156606_e
   5-L-Gamma-Glutamyl Amino Acid [cytosol] ⇌ 5-L-Gamma-Glutamyl Amino Acid [extracellular space]

5435. MNXR156607_e
   7-Palmitoleic acid [cytosol] ⇌ 7-Palmitoleic acid [extracellular space]

5436. MNXR158269_e
   7-Palmitoleic acid [cytosol] + H(+) [extracellular space] + ADP [extracellular space] + phosphate [extracellular space] ⇌ 7-Palmitoleic acid [extracellular space] + ATP [extracellular space] + H2O [extracellular space]

5437. MNXR156610_e
   (9Z)-heptadecenoic acid [cytosol] ⇌ (9Z)-heptadecenoic acid [extracellular space]

5438. MNXR158277_e
   (9Z)-heptadecenoic acid [cytosol] + H(+) [extracellular space] + ADP [extracellular space] + phosphate [extracellular space] ⇌ (9Z)-heptadecenoic acid [extracellular space] + ATP [extracellular space] + H2O [extracellular space]

5439. MNXR156612_e
   Fatty-Acid-Chylomicron-Pool [cytosol] ⇌ Fatty-Acid-Chylomicron-Pool [extracellular space]

5440. MNXR156613_e
   Fatty-Acid-VLDL-Pool [cytosol] ⇌ Fatty-Acid-VLDL-Pool [extracellular space]

5441. MNXR156614_e
   (GlcNAc)7 (Man)3 (Asn)1 [cytosol] ⇌ (GlcNAc)7 (Man)3 (Asn)1 [extracellular space]

5442. MNXR156615_e
   (Gal)1 (GalNAc)1 (GlcNAc)1 (Ser/Thr)1 [cytosol] ⇌ (Gal)1 (GalNAc)1 (GlcNAc)1 (Ser/Thr)1 [extracellular space]

5443. MNXR156616_e
   (Gal)4 (Glc)1 (GlcNAc)3 (LFuc)2 (Cer)1 [cytosol] ⇌ (Gal)4 (Glc)1 (GlcNAc)3 (LFuc)2 (Cer)1 [extracellular space]

5444. MNXR156617_e
   alpha-D-glucose 1,6-bisphosphate [cytosol] ⇌ alpha-D-glucose 1,6-bisphosphate [extracellular space]

5445. MNXR156618_e
   Glycodeoxycholic Acid [cytosol] ⇌ Glycodeoxycholic Acid [extracellular space]

5446. MNXR156619_e
   henicosanoic acid [cytosol] ⇌ henicosanoic acid [extracellular space]

5447. MNXR158308_e
   henicosanoic acid [cytosol] + H(+) [extracellular space] + ADP [extracellular space] + phosphate [extracellular space] ⇌ henicosanoic acid [extracellular space] + ATP [extracellular space] + H2O [extracellular space]

5448. MNXR156620_e
   Hyodesoxycholic Acid [cytosol] ⇌ Hyodesoxycholic Acid [extracellular space]

5449. MNXR156621_e
   maltoheptaose [cytosol] ⇌ maltoheptaose [extracellular space]

5450. MNXR156622_e
   maltopentaose [cytosol] ⇌ maltopentaose [extracellular space]

5451. MNXR156624_e
   Nefa-Blood-Pool-In [cytosol] ⇌ Nefa-Blood-Pool-In [extracellular space]

5452. MNXR156625_e
   Nefa-Blood-Pool-Out [cytosol] ⇌ Nefa-Blood-Pool-Out [extracellular space]

5453. MNXR156626_e
   nonadecanoate [cytosol] ⇌ nonadecanoate [extracellular space]

5454. MNXR158292_e
   nonadecanoate [cytosol] + H(+) [extracellular space] + ADP [extracellular space] + phosphate [extracellular space] ⇌ nonadecanoate [extracellular space] + ATP [extracellular space] + H2O [extracellular space]

5455. MNXR156628_e
   Retinyl Palmitate [cytosol] ⇌ Retinyl Palmitate [extracellular space]

5456. MNXR156629_e
   Smcfa-Blood-Pool [cytosol] ⇌ Smcfa-Blood-Pool [extracellular space]

5457. MNXR156630_e
   Tags-Chylomicron-Pool [cytosol] ⇌ Tags-Chylomicron-Pool [extracellular space]

5458. MNXR156633_e
   undecanoate [cytosol] ⇌ undecanoate [extracellular space]

5459. MNXR156634_e
   V3(Neuac)2-Gb5Cer ((Gal)3 (GalNAc)1 (Glc)1 (Neu5Ac)2 (Cer)1) [cytosol] ⇌ V3(Neuac)2-Gb5Cer ((Gal)3 (GalNAc)1 (Glc)1 (Neu5Ac)2 (Cer)1) [extracellular space]

5460. MNXR156637_e
   N-carbamoylputrescine [cytosol] ⇌ N-carbamoylputrescine [extracellular space]

5461. MNXR159764_e
   H(+) [cytosol] + N-carbamoylputrescine [cytosol] + ADP [cytosol] + phosphate [cytosol] ⇌ ATP [cytosol] + H2O [cytosol] + N-carbamoylputrescine [extracellular space]

5462. MNXR156638_e
   3 Hydroxy 4Z decenic acid [cytosol] ⇌ 3 Hydroxy 4Z decenic acid [extracellular space]

5463. MNXR156639_e
   3 Hydroxy 4 acetylthiobutanoic acid [cytosol] ⇌ 3 Hydroxy 4 acetylthiobutanoic acid [extracellular space]

5464. MNXR156640_e
   3 Hydroxy 6acetylthiohexanoic acid [cytosol] ⇌ 3 Hydroxy 6acetylthiohexanoic acid [extracellular space]

5465. MNXR156641_e
   3 hydroxy cis myristol 7 en [cytosol] ⇌ 3 hydroxy cis myristol 7 en [extracellular space]

5466. MNXR156642_e
   3 hydroxydecanoic acid [cytosol] ⇌ 3 hydroxydecanoic acid [extracellular space]

5467. MNXR156643_e
   3 Hydroxydodecanoic 5 en acid [cytosol] ⇌ 3 Hydroxydodecanoic 5 en acid [extracellular space]

5468. MNXR156644_e
   3 Hydroxydodecanoic 6 en acid [cytosol] ⇌ 3 Hydroxydodecanoic 6 en acid [extracellular space]

5469. MNXR156645_e
   3 Hydroxydodecanoic acid [cytosol] ⇌ 3 Hydroxydodecanoic acid [extracellular space]

5470. MNXR156646_e
   3 Hydroxyhexadecanoic acid [cytosol] ⇌ 3 Hydroxyhexadecanoic acid [extracellular space]

5471. MNXR156647_e
   3 hydroxyheptanoic acid [cytosol] ⇌ 3 hydroxyheptanoic acid [extracellular space]

5472. MNXR156648_e
   3 hydroxyhexanoic acid [cytosol] ⇌ 3 hydroxyhexanoic acid [extracellular space]

5473. MNXR156649_e
   3 hydroxynonanoic acid [cytosol] ⇌ 3 hydroxynonanoic acid [extracellular space]

5474. MNXR156650_e
   3 hydroxyoctanoic acid [cytosol] ⇌ 3 hydroxyoctanoic acid [extracellular space]

5475. MNXR156651_e
   3 Hydroxyphenylbutanoic acid [cytosol] ⇌ 3 Hydroxyphenylbutanoic acid [extracellular space]

5476. MNXR156652_e
   3 Hydroxy 10 phenyldecanoic acid [cytosol] ⇌ 3 Hydroxy 10 phenyldecanoic acid [extracellular space]

5477. MNXR156653_e
   3 Hydroxy 7 phenylheptanoic acid [cytosol] ⇌ 3 Hydroxy 7 phenylheptanoic acid [extracellular space]

5478. MNXR156654_e
   3 Hydroxy 6 phenylhexanoic acid [cytosol] ⇌ 3 Hydroxy 6 phenylhexanoic acid [extracellular space]

5479. MNXR156655_e
   3 Hydroxy 9 phenylnonanoic acid [cytosol] ⇌ 3 Hydroxy 9 phenylnonanoic acid [extracellular space]

5480. MNXR156656_e
   3 Hydroxy 8 phenyloctanoic acid [cytosol] ⇌ 3 Hydroxy 8 phenyloctanoic acid [extracellular space]

5481. MNXR156657_e
   3 Hydroxy 5 phenylpentanoic acic [cytosol] ⇌ 3 Hydroxy 5 phenylpentanoic acic [extracellular space]

5482. MNXR156658_e
   3 Hydroxypentanoic acid [cytosol] ⇌ 3 Hydroxypentanoic acid [extracellular space]

5483. MNXR156659_e
   3 hydroxy 5Z 8Z tetradecedienic acid [cytosol] ⇌ 3 hydroxy 5Z 8Z tetradecedienic acid [extracellular space]

5484. MNXR156660_e
   3 hydroxy 5Z tetradecenic acid [cytosol] ⇌ 3 hydroxy 5Z tetradecenic acid [extracellular space]

5485. MNXR156661_e
   3 Hydroxytetradecanoic acid [cytosol] ⇌ 3 Hydroxytetradecanoic acid [extracellular space]

5486. MNXR156662_e
   A DASH D DASH glucose c [cytosol] ⇌ A DASH D DASH glucose c [extracellular space]

5487. MNXR156664_e
   N Acetyl D galactosamine [cytosol] ⇌ N Acetyl D galactosamine [extracellular space]

5488. MNXR156665_e
   ADP-alpha-D-mannose [cytosol] ⇌ ADP-alpha-D-mannose [extracellular space]

5489. MNXR156666_e
   L-Ala-gamma-D-Glu-L-lys-D-Ala (Extracellular) [cytosol] ⇌ L-Ala-gamma-D-Glu-L-lys-D-Ala (Extracellular) [extracellular space]

5490. MNXR156681_e
   virodhamine [cytosol] ⇌ virodhamine [extracellular space]

5491. MNXR156724_e
   B DASH D DASH glucose c [cytosol] ⇌ B DASH D DASH glucose c [extracellular space]

5492. MNXR156725_e
   Butyro-betaine [cytosol] ⇌ Butyro-betaine [extracellular space]

5493. MNXR159016_e
   H(+) [cytosol] + Butyro-betaine [cytosol] + ADP [cytosol] + phosphate [cytosol] ⇌ ATP [cytosol] + H2O [cytosol] + Butyro-betaine [extracellular space]

5494. MNXR156728_e
   Membrane LPS mixture min [cytosol] ⇌ Membrane LPS mixture min [extracellular space]

5495. MNXR160140_e
   OA STmin [cytosol] + Core-oligosaccharide-lipid-A min [cytosol] ⇌ undecaprenyl diphosphate [cytosol] + Membrane LPS mixture min [extracellular space]

5496. MNXR143085_e
   undecaprenyl diphosphate [cytosol] ⇌ undecaprenyl diphosphate [extracellular space]

5497. MNXR163178_e
   undecaprenyl diphosphate [cytosol] + H2O [extracellular space] ⇌ 3 H(+) [cytosol] + Undecaprenyl phosphate [cytosol] + phosphate [extracellular space]

5498. MNXR146674_e
   Undecaprenyl phosphate [cytosol] ⇌ Undecaprenyl phosphate [extracellular space]

5499. MNXR163269_e
   Acetylglucosamine--N-acetylmuramoyl-(tetrapeptide) diphospho-undecaprenol dimer with L-(gly)5-D cross-link strand length 6 [cytosol] + WTA40r ala [cytosol] + (Rbo-P)40-[2-(alphaGlcNac)-Rbo-P]-Gro-P-Gro-P-ManNAc-GlcNAc-PP-undecaprenol [extracellular space] + [2-(betaGlcNac)-Rbo-P]n-[2-(alphaGlcNac)-Rbo-P]-Gro-P-Gro-P-ManNAc-GlcNAc-PP-undecaprenol [extracellular space] ⇌ Peptidoglycan bound wall teichoic acid [cytosol] + Undecaprenyl phosphate [extracellular space]

5500. MNXR156738_e
   2,3-dihydroxybenzoate [cytosol] ⇌ 2,3-dihydroxybenzoate [extracellular space]

5501. MNXR156739_e
   Diacetylchitobiose [cytosol] ⇌ Diacetylchitobiose [extracellular space]

5502. MNXR156740_e
   1 2 Diacyl sn glycerol nC181d9 [cytosol] ⇌ 1 2 Diacyl sn glycerol nC181d9 [extracellular space]

5503. MNXR156741_e
   1 2 Diacyl sn glycerol nC182d9d12 [cytosol] ⇌ 1 2 Diacyl sn glycerol nC182d9d12 [extracellular space]

5504. MNXR156742_e
   N-dodecanoylethanolamine [cytosol] ⇌ N-dodecanoylethanolamine [extracellular space]

5505. MNXR156743_e
   Dihomo-Gamma-Linolenoyl Ethanolamide [cytosol] ⇌ Dihomo-Gamma-Linolenoyl Ethanolamide [extracellular space]

5506. MNXR156744_e
   N-(4Z,7Z,10Z,13Z,16Z,19Z)-docosahexaenoyl ethanolamine [cytosol] ⇌ N-(4Z,7Z,10Z,13Z,16Z,19Z)-docosahexaenoyl ethanolamine [extracellular space]

5507. MNXR156745_e
   Docosatetraenoyl Ethanolamide (22:4, Delta 7, 10, 13, 16) [cytosol] ⇌ Docosatetraenoyl Ethanolamide (22:4, Delta 7, 10, 13, 16) [extracellular space]

5508. MNXR156751_e
   beta-D-fructose 1,6-bisphosphate [cytosol] ⇌ beta-D-fructose 1,6-bisphosphate [extracellular space]

5509. MNXR156752_e
   Iron III chelated mycobactin T [cytosol] ⇌ Iron III chelated mycobactin T [extracellular space]

5510. MNXR159556_e
   H(+) [cytosol] + Iron III chelated mycobactin T [cytosol] + ADP [cytosol] + phosphate [cytosol] ⇌ ATP [cytosol] + H2O [cytosol] + Iron III chelated mycobactin T [extracellular space]

5511. MNXR156753_e
   Ferrypyoverdine [cytosol] ⇌ Ferrypyoverdine [extracellular space]

5512. MNXR156754_e
   Ferrypyoverdine P putida KT2440 specific [cytosol] ⇌ Ferrypyoverdine P putida KT2440 specific [extracellular space]

5513. MNXR156755_e
   Formyl-N-acetyl-5-methoxykynurenamine [cytosol] ⇌ Formyl-N-acetyl-5-methoxykynurenamine [extracellular space]

5514. MNXR156756_e
   N-formimidoyl-L-glutamate [cytosol] ⇌ N-formimidoyl-L-glutamate [extracellular space]

5515. MNXR156757_e
   L-fuculose [cytosol] ⇌ L-fuculose [extracellular space]

5516. MNXR174781_e
   H(+) [cytosol] + L-fuculose [cytosol] + ADP [cytosol] + phosphate [cytosol] ⇌ ATP [cytosol] + H2O [cytosol] + L-fuculose [extracellular space]

5517. MNXR178932_e
   H(+) [cytosol] + L-fuculose [cytosol] ⇌ H(+) [extracellular space] + L-fuculose [extracellular space]

5518. MNXR156759_e
   Des-isopropyl-dihydro-fluvastatin-tetranor [cytosol] ⇌ Des-isopropyl-dihydro-fluvastatin-tetranor [extracellular space]

5519. MNXR156760_e
   Des-isopropyl-dihydro-fluvastatin-tetranor-glucuronide [cytosol] ⇌ Des-isopropyl-dihydro-fluvastatin-tetranor-glucuronide [extracellular space]

5520. MNXR156761_e
   glyceraldehyde 3-phosphate [cytosol] ⇌ glyceraldehyde 3-phosphate [extracellular space]

5521. MNXR157503_e
   Sn-glycerol-3-phosphate [cytosol] + ADP [cytosol] + phosphate [cytosol] ⇌ ATP [cytosol] + H2O [cytosol] + glyceraldehyde 3-phosphate [extracellular space]

5522. MNXR99895_e
   glyceraldehyde 3-phosphate [cytosol] + phosphate [extracellular space] ⇌ phosphate [cytosol] + glyceraldehyde 3-phosphate [extracellular space]

5523. MNXR156762_e
   GA1 (homo sapiens) [cytosol] ⇌ GA1 (homo sapiens) [extracellular space]

5524. MNXR156763_e
   GD1a (homo sapiens) [cytosol] ⇌ GD1a (homo sapiens) [extracellular space]

5525. MNXR157538_e
   Gda1 Hs [cytosol] ⇌ GD1a (homo sapiens) [extracellular space]

5526. MNXR156764_e
   GD1b (homo sapiens) [cytosol] ⇌ GD1b (homo sapiens) [extracellular space]

5527. MNXR156765_e
   GD2 (homo sapiens) [cytosol] ⇌ GD2 (homo sapiens) [extracellular space]

5528. MNXR156767_e
   Glutaminyl-Asparaginyl-Glutamine [cytosol] ⇌ Glutaminyl-Asparaginyl-Glutamine [extracellular space]

5529. MNXR157780_e
   H(+) [cytosol] + Glutaminyl-Asparaginyl-Glutamine [cytosol] ⇌ H(+) [extracellular space] + Glutaminyl-Asparaginyl-Glutamine [extracellular space]

5530. MNXR156768_e
   Glutaminyl-Histidyl-Histidine [cytosol] ⇌ Glutaminyl-Histidyl-Histidine [extracellular space]

5531. MNXR157783_e
   H(+) [cytosol] + Glutaminyl-Histidyl-Histidine [cytosol] ⇌ H(+) [extracellular space] + Glutaminyl-Histidyl-Histidine [extracellular space]

5532. MNXR156769_e
   Gln-His-Lys [cytosol] ⇌ Gln-His-Lys [extracellular space]

5533. MNXR157785_e
   H(+) [cytosol] + Gln-His-Lys [cytosol] ⇌ H(+) [extracellular space] + Gln-His-Lys [extracellular space]

5534. MNXR156770_e
   Gln-Lys-Lys [cytosol] ⇌ Gln-Lys-Lys [extracellular space]

5535. MNXR157787_e
   H(+) [cytosol] + Gln-Lys-Lys [cytosol] ⇌ H(+) [extracellular space] + Gln-Lys-Lys [extracellular space]

5536. MNXR156771_e
   Gln-Lys-Trp [cytosol] ⇌ Gln-Lys-Trp [extracellular space]

5537. MNXR157789_e
   H(+) [cytosol] + Gln-Lys-Trp [cytosol] ⇌ H(+) [extracellular space] + Gln-Lys-Trp [extracellular space]

5538. MNXR156772_e
   Glutaminyl-Prolyl-Glutamate [cytosol] ⇌ Glutaminyl-Prolyl-Glutamate [extracellular space]

5539. MNXR157791_e
   H(+) [cytosol] + Glutaminyl-Prolyl-Glutamate [cytosol] ⇌ H(+) [extracellular space] + Glutaminyl-Prolyl-Glutamate [extracellular space]

5540. MNXR156773_e
   Glutaminyl-Tryptophanyl-Glutamate [cytosol] ⇌ Glutaminyl-Tryptophanyl-Glutamate [extracellular space]

5541. MNXR157796_e
   H(+) [cytosol] + Glutaminyl-Tryptophanyl-Glutamate [cytosol] ⇌ H(+) [extracellular space] + Glutaminyl-Tryptophanyl-Glutamate [extracellular space]

5542. MNXR156774_e
   Glutaminyl-Tyrosyl-Leucine [cytosol] ⇌ Glutaminyl-Tyrosyl-Leucine [extracellular space]

5543. MNXR157799_e
   H(+) [cytosol] + Glutaminyl-Tyrosyl-Leucine [cytosol] ⇌ H(+) [extracellular space] + Glutaminyl-Tyrosyl-Leucine [extracellular space]

5544. MNXR156775_e
   Glutaminyl-Arginyl-Leucine [cytosol] ⇌ Glutaminyl-Arginyl-Leucine [extracellular space]

5545. MNXR157803_e
   H(+) [cytosol] + Glutaminyl-Arginyl-Leucine [cytosol] ⇌ H(+) [extracellular space] + Glutaminyl-Arginyl-Leucine [extracellular space]

5546. MNXR156776_e
   Glutaminyl-Asparaginyl-Leucine [cytosol] ⇌ Glutaminyl-Asparaginyl-Leucine [extracellular space]

5547. MNXR157805_e
   H(+) [cytosol] + Glutaminyl-Asparaginyl-Leucine [cytosol] ⇌ H(+) [extracellular space] + Glutaminyl-Asparaginyl-Leucine [extracellular space]

5548. MNXR156778_e
   Glutamyl-Glutamate [cytosol] ⇌ Glutamyl-Glutamate [extracellular space]

5549. MNXR157818_e
   H(+) [cytosol] + Glutamyl-Glutamate [cytosol] ⇌ H(+) [extracellular space] + Glutamyl-Glutamate [extracellular space]

5550. MNXR156779_e
   Glutamyl-Isoleucyl-Lysine [cytosol] ⇌ Glutamyl-Isoleucyl-Lysine [extracellular space]

5551. MNXR157820_e
   H(+) [cytosol] + Glutamyl-Isoleucyl-Lysine [cytosol] ⇌ H(+) [extracellular space] + Glutamyl-Isoleucyl-Lysine [extracellular space]

5552. MNXR156780_e
   Glutamyl-Leucine [cytosol] ⇌ Glutamyl-Leucine [extracellular space]

5553. MNXR157824_e
   H(+) [cytosol] + Glutamyl-Leucine [cytosol] ⇌ H(+) [extracellular space] + Glutamyl-Leucine [extracellular space]

5554. MNXR156781_e
   Glutamyl-Methionine [cytosol] ⇌ Glutamyl-Methionine [extracellular space]

5555. MNXR157828_e
   H(+) [cytosol] + Glutamyl-Methionine [cytosol] ⇌ H(+) [extracellular space] + Glutamyl-Methionine [extracellular space]

5556. MNXR156782_e
   Glutamyl-Methioninyl-Histidine [cytosol] ⇌ Glutamyl-Methioninyl-Histidine [extracellular space]

5557. MNXR157826_e
   H(+) [cytosol] + Glutamyl-Methioninyl-Histidine [cytosol] ⇌ H(+) [extracellular space] + Glutamyl-Methioninyl-Histidine [extracellular space]

5558. MNXR156784_e
   trans-glutaconate [cytosol] ⇌ trans-glutaconate [extracellular space]

5559. MNXR156785_e
   Glutamyl-Threonine [cytosol] ⇌ Glutamyl-Threonine [extracellular space]

5560. MNXR157839_e
   H(+) [cytosol] + Glutamyl-Threonine [cytosol] ⇌ H(+) [extracellular space] + Glutamyl-Threonine [extracellular space]

5561. MNXR156786_e
   Glutamyl-Threonyl-Lysine [cytosol] ⇌ Glutamyl-Threonyl-Lysine [extracellular space]

5562. MNXR157837_e
   H(+) [cytosol] + Glutamyl-Threonyl-Lysine [cytosol] ⇌ H(+) [extracellular space] + Glutamyl-Threonyl-Lysine [extracellular space]

5563. MNXR156787_e
   Glu-Trp-Ala [cytosol] ⇌ Glu-Trp-Ala [extracellular space]

5564. MNXR157841_e
   H(+) [cytosol] + Glu-Trp-Ala [cytosol] ⇌ H(+) [extracellular space] + Glu-Trp-Ala [extracellular space]

5565. MNXR156788_e
   Gly-Cys [cytosol] ⇌ Gly-Cys [extracellular space]

5566. MNXR157862_e
   H(+) [cytosol] + Gly-Cys [cytosol] + ADP [cytosol] + phosphate [cytosol] ⇌ ATP [cytosol] + H2O [cytosol] + Gly-Cys [extracellular space]

5567. MNXR156789_e
   Gly-Met [cytosol] ⇌ Gly-Met [extracellular space]

5568. MNXR157879_e
   H(+) [cytosol] + Gly-Met [cytosol] + ADP [cytosol] + phosphate [cytosol] ⇌ ATP [cytosol] + H2O [cytosol] + Gly-Met [extracellular space]

5569. MNXR156790_e
   Gly-Phe [cytosol] ⇌ Gly-Phe [extracellular space]

5570. MNXR157883_e
   H(+) [cytosol] + Gly-Phe [cytosol] + ADP [cytosol] + phosphate [cytosol] ⇌ ATP [cytosol] + H2O [cytosol] + Gly-Phe [extracellular space]

5571. MNXR156791_e
   Gly-Tyr [cytosol] ⇌ Gly-Tyr [extracellular space]

5572. MNXR157889_e
   H(+) [cytosol] + Gly-Tyr [cytosol] + ADP [cytosol] + phosphate [cytosol] ⇌ ATP [cytosol] + H2O [cytosol] + Gly-Tyr [extracellular space]

5573. MNXR156792_e
   Glycol [cytosol] ⇌ Glycol [extracellular space]

5574. MNXR156793_e
   L glycinylglutamine [cytosol] ⇌ L glycinylglutamine [extracellular space]

5575. MNXR157864_e
   H(+) [cytosol] + L glycinylglutamine [cytosol] + ADP [cytosol] + phosphate [cytosol] ⇌ ATP [cytosol] + H2O [cytosol] + L glycinylglutamine [extracellular space]

5576. MNXR156794_e
   L glycinylglutamate [cytosol] ⇌ L glycinylglutamate [extracellular space]

5577. MNXR157866_e
   H(+) [cytosol] + L glycinylglutamate [cytosol] + ADP [cytosol] + phosphate [cytosol] ⇌ ATP [cytosol] + H2O [cytosol] + L glycinylglutamate [extracellular space]

5578. MNXR156795_e
   Glycyl-Histidyl-Asparagine [cytosol] ⇌ Glycyl-Histidyl-Asparagine [extracellular space]

5579. MNXR157869_e
   H(+) [cytosol] + Glycyl-Histidyl-Asparagine [cytosol] ⇌ H(+) [extracellular space] + Glycyl-Histidyl-Asparagine [extracellular space]

5580. MNXR156796_e
   Glycyl-Histidyl-Lysine [cytosol] ⇌ Glycyl-Histidyl-Lysine [extracellular space]

5581. MNXR157871_e
   H(+) [cytosol] + Glycyl-Histidyl-Lysine [cytosol] ⇌ H(+) [extracellular space] + Glycyl-Histidyl-Lysine [extracellular space]

5582. MNXR156797_e
   Glycyl-Lysyl-Cysteine [cytosol] ⇌ Glycyl-Lysyl-Cysteine [extracellular space]

5583. MNXR157875_e
   H(+) [cytosol] + Glycyl-Lysyl-Cysteine [cytosol] ⇌ H(+) [extracellular space] + Glycyl-Lysyl-Cysteine [extracellular space]

5584. MNXR156798_e
   Glycyl-Lysyl-Phenylalanine [cytosol] ⇌ Glycyl-Lysyl-Phenylalanine [extracellular space]

5585. MNXR157877_e
   H(+) [cytosol] + Glycyl-Lysyl-Phenylalanine [cytosol] ⇌ H(+) [extracellular space] + Glycyl-Lysyl-Phenylalanine [extracellular space]

5586. MNXR156799_e
   L Glycinylmethionine [cytosol] ⇌ L Glycinylmethionine [extracellular space]

5587. MNXR157878_e
   H(+) [cytosol] + L Glycinylmethionine [cytosol] + ADP [cytosol] + phosphate [cytosol] ⇌ ATP [cytosol] + H2O [cytosol] + L Glycinylmethionine [extracellular space]

5588. MNXR156800_e
   L glycinylserine [cytosol] ⇌ L glycinylserine [extracellular space]

5589. MNXR157885_e
   H(+) [cytosol] + L glycinylserine [cytosol] + ADP [cytosol] + phosphate [cytosol] ⇌ ATP [cytosol] + H2O [cytosol] + L glycinylserine [extracellular space]

5590. MNXR156801_e
   Glycyl-Tyrosyl-Lysine [cytosol] ⇌ Glycyl-Tyrosyl-Lysine [extracellular space]

5591. MNXR157888_e
   H(+) [cytosol] + Glycyl-Tyrosyl-Lysine [cytosol] ⇌ H(+) [extracellular space] + Glycyl-Tyrosyl-Lysine [extracellular space]

5592. MNXR156802_e
   Glycyl-Valyl-Histidine [cytosol] ⇌ Glycyl-Valyl-Histidine [extracellular space]

5593. MNXR157891_e
   H(+) [cytosol] + Glycyl-Valyl-Histidine [cytosol] ⇌ H(+) [extracellular space] + Glycyl-Valyl-Histidine [extracellular space]

5594. MNXR156804_e
   GM1b (homo sapiens) [cytosol] ⇌ GM1b (homo sapiens) [extracellular space]

5595. MNXR156805_e
   Ganglioside GM3 (homo sapiens) [cytosol] ⇌ Ganglioside GM3 (homo sapiens) [extracellular space]

5596. MNXR156806_e
   GlcNAc-alpha-1,4-Core 1 [cytosol] ⇌ GlcNAc-alpha-1,4-Core 1 [extracellular space]

5597. MNXR156807_e
   GT1b (homo sapiens) [cytosol] ⇌ GT1b (homo sapiens) [extracellular space]

5598. MNXR156808_e
   Glucuronide-thiomethyl-acetaminophen conjugate [cytosol] ⇌ Glucuronide-thiomethyl-acetaminophen conjugate [extracellular space]

5599. MNXR157919_e
   Glucuronide-thiomethyl-acetaminophen conjugate [cytosol] + H(+) [extracellular space] + ADP [extracellular space] + phosphate [extracellular space] ⇌ Glucuronide-thiomethyl-acetaminophen conjugate [extracellular space] + ATP [extracellular space] + H2O [extracellular space]

5600. MNXR156809_e
   guanidinoacetate [cytosol] ⇌ guanidinoacetate [extracellular space]

5601. MNXR157979_e
   H(+) [cytosol] + ADP [cytosol] + guanidinoacetate [cytosol] + phosphate [cytosol] ⇌ ATP [cytosol] + H2O [cytosol] + guanidinoacetate [extracellular space]

5602. MNXR156810_e
   Delta Guanidinovaleric acid [cytosol] ⇌ Delta Guanidinovaleric acid [extracellular space]

5603. MNXR157984_e
   H(+) [cytosol] + Delta Guanidinovaleric acid [cytosol] + ADP [cytosol] + phosphate [cytosol] ⇌ ATP [cytosol] + H2O [cytosol] + Delta Guanidinovaleric acid [extracellular space]

5604. MNXR156813_e
   High Density Lipoprotein [cytosol] ⇌ High Density Lipoprotein [extracellular space]

5605. MNXR156814_e
   Hexadecanoyl-acp [cytosol] ⇌ Hexadecanoyl-acp [extracellular space]

5606. MNXR156815_e
   Hemoglobin [cytosol] ⇌ Hemoglobin [extracellular space]

5607. MNXR156816_e
   Margaroyl-EA [cytosol] ⇌ Margaroyl-EA [extracellular space]

5608. MNXR156817_e
   N-hexadecanoylethanolamine [cytosol] ⇌ N-hexadecanoylethanolamine [extracellular space]

5609. MNXR156818_e
   hexadecanedioate [cytosol] ⇌ hexadecanedioate [extracellular space]

5610. MNXR158155_e
   hexadecanedioate [cytosol] + H(+) [extracellular space] + ADP [extracellular space] + phosphate [extracellular space] ⇌ hexadecanedioate [extracellular space] + ATP [extracellular space] + H2O [extracellular space]

5611. MNXR156820_e
   N-hexanoylglycine [cytosol] ⇌ N-hexanoylglycine [extracellular space]

5612. MNXR156821_e
   3-[(3aS,4S,5R,7aS)-5-hydroxy-7a-methyl-1-oxo-octahydro-1H-indene-4-carboxylate [cytosol] ⇌ 3-[(3aS,4S,5R,7aS)-5-hydroxy-7a-methyl-1-oxo-octahydro-1H-indene-4-carboxylate [extracellular space]

5613. MNXR156822_e
   His-Arg-Cys [cytosol] ⇌ His-Arg-Cys [extracellular space]

5614. MNXR158184_e
   H(+) [cytosol] + His-Arg-Cys [cytosol] ⇌ H(+) [extracellular space] + His-Arg-Cys [extracellular space]

5615. MNXR156823_e
   Histidyl-Arginyl-Serine [cytosol] ⇌ Histidyl-Arginyl-Serine [extracellular space]

5616. MNXR158186_e
   H(+) [cytosol] + Histidyl-Arginyl-Serine [cytosol] ⇌ H(+) [extracellular space] + Histidyl-Arginyl-Serine [extracellular space]

5617. MNXR156824_e
   Histidyl-Aspartate [cytosol] ⇌ Histidyl-Aspartate [extracellular space]

5618. MNXR158188_e
   H(+) [cytosol] + Histidyl-Aspartate [cytosol] ⇌ H(+) [extracellular space] + Histidyl-Aspartate [extracellular space]

5619. MNXR156825_e
   Histidyl-Cystyl-Cysteine [cytosol] ⇌ Histidyl-Cystyl-Cysteine [extracellular space]

5620. MNXR158190_e
   H(+) [cytosol] + Histidyl-Cystyl-Cysteine [cytosol] ⇌ H(+) [extracellular space] + Histidyl-Cystyl-Cysteine [extracellular space]

5621. MNXR156826_e
   Histidyl-Glutaminyl-Alanine [cytosol] ⇌ Histidyl-Glutaminyl-Alanine [extracellular space]

5622. MNXR158194_e
   H(+) [cytosol] + Histidyl-Glutaminyl-Alanine [cytosol] ⇌ H(+) [extracellular space] + Histidyl-Glutaminyl-Alanine [extracellular space]

5623. MNXR156827_e
   Histidyl-Glutamate [cytosol] ⇌ Histidyl-Glutamate [extracellular space]

5624. MNXR158198_e
   H(+) [cytosol] + Histidyl-Glutamate [cytosol] ⇌ H(+) [extracellular space] + Histidyl-Glutamate [extracellular space]

5625. MNXR156828_e
   Histidyl-Glutamyl-Glutamine [cytosol] ⇌ Histidyl-Glutamyl-Glutamine [extracellular space]

5626. MNXR158196_e
   H(+) [cytosol] + Histidyl-Glutamyl-Glutamine [cytosol] ⇌ H(+) [extracellular space] + Histidyl-Glutamyl-Glutamine [extracellular space]

5627. MNXR156829_e
   L histidinylglycine [cytosol] ⇌ L histidinylglycine [extracellular space]

5628. MNXR158201_e
   H(+) [cytosol] + L histidinylglycine [cytosol] + ADP [cytosol] + phosphate [cytosol] ⇌ ATP [cytosol] + H2O [cytosol] + L histidinylglycine [extracellular space]

5629. MNXR156830_e
   His-Lys-Lys [cytosol] ⇌ His-Lys-Lys [extracellular space]

5630. MNXR158200_e
   H(+) [cytosol] + His-Lys-Lys [cytosol] ⇌ H(+) [extracellular space] + His-Lys-Lys [extracellular space]

5631. MNXR156831_e
   L histidinylhistidine [cytosol] ⇌ L histidinylhistidine [extracellular space]

5632. MNXR158204_e
   H(+) [cytosol] + L histidinylhistidine [cytosol] + ADP [cytosol] + phosphate [cytosol] ⇌ ATP [cytosol] + H2O [cytosol] + L histidinylhistidine [extracellular space]

5633. MNXR156832_e
   His-His-Lys [cytosol] ⇌ His-His-Lys [extracellular space]

5634. MNXR158203_e
   H(+) [cytosol] + His-His-Lys [cytosol] ⇌ H(+) [extracellular space] + His-His-Lys [extracellular space]

5635. MNXR156833_e
   Histidyl-Lysyl-Alanine [cytosol] ⇌ Histidyl-Lysyl-Alanine [extracellular space]

5636. MNXR158206_e
   H(+) [cytosol] + Histidyl-Lysyl-Alanine [cytosol] ⇌ H(+) [extracellular space] + Histidyl-Lysyl-Alanine [extracellular space]

5637. MNXR156834_e
   Histidyl-Lysyl-Glutamate [cytosol] ⇌ Histidyl-Lysyl-Glutamate [extracellular space]

5638. MNXR158208_e
   H(+) [cytosol] + Histidyl-Lysyl-Glutamate [cytosol] ⇌ H(+) [extracellular space] + Histidyl-Lysyl-Glutamate [extracellular space]

5639. MNXR156835_e
   His-Lys-Ile [cytosol] ⇌ His-Lys-Ile [extracellular space]

5640. MNXR158210_e
   H(+) [cytosol] + His-Lys-Ile [cytosol] ⇌ H(+) [extracellular space] + His-Lys-Ile [extracellular space]

5641. MNXR156836_e
   Histidyl-Lysyl-Threonine [cytosol] ⇌ Histidyl-Lysyl-Threonine [extracellular space]

5642. MNXR158212_e
   H(+) [cytosol] + Histidyl-Lysyl-Threonine [cytosol] ⇌ H(+) [extracellular space] + Histidyl-Lysyl-Threonine [extracellular space]

5643. MNXR156837_e
   His-Lys-Val [cytosol] ⇌ His-Lys-Val [extracellular space]

5644. MNXR158214_e
   H(+) [cytosol] + His-Lys-Val [cytosol] ⇌ H(+) [extracellular space] + His-Lys-Val [extracellular space]

5645. MNXR156838_e
   His-Met [cytosol] ⇌ His-Met [extracellular space]

5646. MNXR158218_e
   H(+) [cytosol] + His-Met [cytosol] ⇌ H(+) [extracellular space] + His-Met [extracellular space]

5647. MNXR156839_e
   Histidyl-Methionyl-Glutamine [cytosol] ⇌ Histidyl-Methionyl-Glutamine [extracellular space]

5648. MNXR158216_e
   H(+) [cytosol] + Histidyl-Methionyl-Glutamine [cytosol] ⇌ H(+) [extracellular space] + Histidyl-Methionyl-Glutamine [extracellular space]

5649. MNXR156840_e
   Histidyl-Phenylalanyl-Arginine [cytosol] ⇌ Histidyl-Phenylalanyl-Arginine [extracellular space]

5650. MNXR158220_e
   H(+) [cytosol] + Histidyl-Phenylalanyl-Arginine [cytosol] ⇌ H(+) [extracellular space] + Histidyl-Phenylalanyl-Arginine [extracellular space]

5651. MNXR156841_e
   Histidyl-Prolyl-Lysine [cytosol] ⇌ Histidyl-Prolyl-Lysine [extracellular space]

5652. MNXR158222_e
   H(+) [cytosol] + Histidyl-Prolyl-Lysine [cytosol] ⇌ H(+) [extracellular space] + Histidyl-Prolyl-Lysine [extracellular space]

5653. MNXR156842_e
   Histidyl-Tryptophanyl-Histidine [cytosol] ⇌ Histidyl-Tryptophanyl-Histidine [extracellular space]

5654. MNXR158231_e
   H(+) [cytosol] + Histidyl-Tryptophanyl-Histidine [cytosol] ⇌ H(+) [extracellular space] + Histidyl-Tryptophanyl-Histidine [extracellular space]

5655. MNXR156843_e
   L-homocitrulline [cytosol] ⇌ L-homocitrulline [extracellular space]

5656. MNXR156845_e
   Heptanoate [cytosol] ⇌ Heptanoate [extracellular space]

5657. MNXR156846_e
   Isobutanol [cytosol] ⇌ Isobutanol [extracellular space]

5658. MNXR156850_e
   Intermediate Density Lipoprotein [cytosol] ⇌ Intermediate Density Lipoprotein [extracellular space]

5659. MNXR156851_e
   Isoleucyl-Arginyl-Isoleucine [cytosol] ⇌ Isoleucyl-Arginyl-Isoleucine [extracellular space]

5660. MNXR158982_e
   H(+) [cytosol] + Isoleucyl-Arginyl-Isoleucine [cytosol] ⇌ H(+) [extracellular space] + Isoleucyl-Arginyl-Isoleucine [extracellular space]

5661. MNXR156852_e
   Isoleucyl-Asparaginyl-Histidine [cytosol] ⇌ Isoleucyl-Asparaginyl-Histidine [extracellular space]

5662. MNXR158984_e
   H(+) [cytosol] + Isoleucyl-Asparaginyl-Histidine [cytosol] ⇌ H(+) [extracellular space] + Isoleucyl-Asparaginyl-Histidine [extracellular space]

5663. MNXR156853_e
   Isolecyl-Aspartate [cytosol] ⇌ Isolecyl-Aspartate [extracellular space]

5664. MNXR158986_e
   H(+) [cytosol] + Isolecyl-Aspartate [cytosol] ⇌ H(+) [extracellular space] + Isolecyl-Aspartate [extracellular space]

5665. MNXR156854_e
   Isolecyl-Glutaminyl-Glutamate [cytosol] ⇌ Isolecyl-Glutaminyl-Glutamate [extracellular space]

5666. MNXR158989_e
   H(+) [cytosol] + Isolecyl-Glutaminyl-Glutamate [cytosol] ⇌ H(+) [extracellular space] + Isolecyl-Glutaminyl-Glutamate [extracellular space]

5667. MNXR156855_e
   Isolecyl-Glycyl-Arginine [cytosol] ⇌ Isolecyl-Glycyl-Arginine [extracellular space]

5668. MNXR158991_e
   H(+) [cytosol] + Isolecyl-Glycyl-Arginine [cytosol] ⇌ H(+) [extracellular space] + Isolecyl-Glycyl-Arginine [extracellular space]

5669. MNXR156856_e
   Isolecyl-Prolyl-Lysine [cytosol] ⇌ Isolecyl-Prolyl-Lysine [extracellular space]

5670. MNXR158993_e
   H(+) [cytosol] + Isolecyl-Prolyl-Lysine [cytosol] ⇌ H(+) [extracellular space] + Isolecyl-Prolyl-Lysine [extracellular space]

5671. MNXR156857_e
   Isolecyl-Seryl-Arginine [cytosol] ⇌ Isolecyl-Seryl-Arginine [extracellular space]

5672. MNXR158995_e
   H(+) [cytosol] + Isolecyl-Seryl-Arginine [cytosol] ⇌ H(+) [extracellular space] + Isolecyl-Seryl-Arginine [extracellular space]

5673. MNXR156858_e
   Isolecyl-Tryptophanyl-Tyrosine [cytosol] ⇌ Isolecyl-Tryptophanyl-Tyrosine [extracellular space]

5674. MNXR158997_e
   H(+) [cytosol] + Isolecyl-Tryptophanyl-Tyrosine [cytosol] ⇌ H(+) [extracellular space] + Isolecyl-Tryptophanyl-Tyrosine [extracellular space]

5675. MNXR156859_e
   imidazole-4-acetate [cytosol] ⇌ imidazole-4-acetate [extracellular space]

5676. MNXR156860_e
   2-methylpropanoate [cytosol] ⇌ 2-methylpropanoate [extracellular space]

5677. MNXR156861_e
   Isocaproate [cytosol] ⇌ Isocaproate [extracellular space]

5678. MNXR156864_e
   Iron bound extracellular staphyloferrin A [cytosol] ⇌ Iron bound extracellular staphyloferrin A [extracellular space]

5679. MNXR156865_e
   Iron bound extracellular staphyloferrin B [cytosol] ⇌ Iron bound extracellular staphyloferrin B [extracellular space]

5680. MNXR156867_e
   isovalerate [cytosol] ⇌ isovalerate [extracellular space]

5681. MNXR156868_e
   Low Density Lipoprotein [cytosol] ⇌ Low Density Lipoprotein [extracellular space]

5682. MNXR156869_e
   Leucyl-Alanyl-Arginine [cytosol] ⇌ Leucyl-Alanyl-Arginine [extracellular space]

5683. MNXR159159_e
   H(+) [cytosol] + Leucyl-Alanyl-Arginine [cytosol] ⇌ H(+) [extracellular space] + Leucyl-Alanyl-Arginine [extracellular space]

5684. MNXR156870_e
   Leucyl-Asparaginyl-Aspartate [cytosol] ⇌ Leucyl-Asparaginyl-Aspartate [extracellular space]

5685. MNXR159161_e
   H(+) [cytosol] + Leucyl-Asparaginyl-Aspartate [cytosol] ⇌ H(+) [extracellular space] + Leucyl-Asparaginyl-Aspartate [extracellular space]

5686. MNXR156871_e
   Leucyl-Aspartyl-Lysine [cytosol] ⇌ Leucyl-Aspartyl-Lysine [extracellular space]

5687. MNXR159163_e
   H(+) [cytosol] + Leucyl-Aspartyl-Lysine [cytosol] ⇌ H(+) [extracellular space] + Leucyl-Aspartyl-Lysine [extracellular space]

5688. MNXR156873_e
   Leucyl-Leucyl-Tryptophan [cytosol] ⇌ Leucyl-Leucyl-Tryptophan [extracellular space]

5689. MNXR159168_e
   H(+) [cytosol] + Leucyl-Leucyl-Tryptophan [cytosol] ⇌ H(+) [extracellular space] + Leucyl-Leucyl-Tryptophan [extracellular space]

5690. MNXR156874_e
   Leucyl-Proline [cytosol] ⇌ Leucyl-Proline [extracellular space]

Subsystem: Transport